EMBL GEMs Grimontia hollisae ATCC 33564: 4 hydroxyphenylacetate catabolism
Organism: Grimontia hollisae ATCC 33564
3 reactions and 1 gene.
The model file names no subsystems; reactions are grouped by the subsystem or pathway that their identifiers have in BiGG, VMH, KEGG or MetaCyc, so a group may be only a fragment of its pathway.

- 5-Carboxymethyl-2-hydroxymuconate -> 5-Carboxy-2-oxohept-3-enedioate in the cytosol. 5 carboxymethyl 2 hydroxymuconate delta isomerase (EC 5.3.3.10), no gene assigned.
- H+ + 5-Carboxy-2-oxohept-3-enedioate -> CO2 + 2-Hydroxyhepta-2-4-dienedioate in the cytosol. 5 carboxy 2 oxohept 3 enedioate decarboxylation, encoded by AL542_RS00245 [WP_005504597_1].
- O2 + 3-4-Dihydroxyphenylacetate -> H+ + 2-Hydroxy-5-carboxymethylmuconate-Semialdehyde in the cytosol. 3 4 dihydroxyphenylacetate 2 3 dioxygenase (EC 1.13.11.15), no gene assigned.